One subsystem of iCW773_cbb (kaistsystemsbiology/MEResource), a genome-scale metabolic model of an organism or community that the file does not name: 15 reactions and 11 genes.
The model file names no subsystems; reactions are grouped by the subsystem or pathway that their identifiers have in BiGG, VMH, KEGG or MetaCyc, so a group may be only a fragment of its pathway.

- Acetyl-CoA + ATP + Bicarbonate -> ADP + H+ + Malonyl-CoA + Phosphate in the cytoplasm. acetyl-CoA carboxylase (EC 6.4.1.2), encoded by cg0951 [g1].
- acyl carrier protein + Malonyl-CoA <-> CoA + Malonyl-[acyl-carrier protein] in the cytoplasm. Malonyl-CoA-ACP transacylase (EC 2.3.1.-, 2.3.1.0, 2.3.1.39), encoded by cg1578 [g627] or cg2472 [g600] or cg3050 [g628] or cg3163 [g629] or cg3200 [g630].
- Acetyl-ACP + H+ + Malonyl-[acyl-carrier protein] -> acyl carrier protein + Acetoacetyl-ACP + CO2 in the cytoplasm. beta-ketoacyl-ACP synthase (EC 2.3.1.-, 2.3.1.179, 2.3.1.180), encoded by cg2738 [g8] or cg2969 [g9] or cg3179 [g10].
- acyl carrier protein + Acetyl-CoA <-> Acetyl-ACP + CoA in the cytoplasm. Acetyl-CoA ACP transacylase (EC 2.3.1.-, 2.3.1.179, 2.3.1.180), encoded by cg1578 [g627] or cg2472 [g600] or cg3050 [g628] or cg3163 [g629] or cg3200 [g630].
- Acetyl-CoA + H+ + Malonyl-[acyl-carrier protein] -> Acetoacetyl-ACP + CO2 + CoA in the cytoplasm. beta-ketoacyl-ACP synthase (2) (EC 2.3.1.180), encoded by cg2738 [g8] or cg2969 [g9] or cg3179 [g10].
- H+ + Malonyl-[acyl-carrier protein] -> Acetyl-ACP + CO2 in the cytoplasm. Malonyl-ACP decarboxylase (EC 2.3.1, 4.1.1.87), no gene assigned.
- Butanoyl-CoA + FAD <-> Crotonoyl-CoA + FADH2 in the cytoplasm. acyl-CoA dehydrogenase (butanoyl-CoA) (EC 1.3.3.6, 1.3.8.1, 1.3.8.7), encoded by cg0346 [g20].
- FAD + Hexanoyl-CoA (n-C6:0CoA) <-> FADH2 + Trans-Hex-2-enoyl-CoA in the cytoplasm. acyl-CoA dehydrogenase (hexanoyl-CoA) (EC 1.3.99.3), encoded by cg0346 [g20].
- FAD + Octanoyl-CoA (n-C8:0CoA) <-> FADH2 + Trans-Oct-2-enoyl-CoA in the cytoplasm. acyl-CoA dehydrogenase (octanoyl-CoA) (EC 1.3.3.6, 1.3.8.7, 1.3.8.8), encoded by cg0346 [g20].
- Decanoyl-CoA (n-C10:0CoA) + FAD <-> Trans-Dec-2-enoyl-CoA + FADH2 in the cytoplasm. acyl-CoA dehydrogenase (decanoyl-CoA) (EC 1.3.99.3), encoded by cg0346 [g20].
- Dodecanoyl-CoA (n-C12:0CoA) + FAD <-> Trans-Dodec-2-enoyl-CoA + FADH2 in the cytoplasm. acyl-CoA dehydrogenase (dodecanoyl-CoA) (EC 1.3.3.6, 1.3.8.7, 1.3.8.8), encoded by cg0346 [g20].
- FAD + Tetradecanoyl-CoA (n-C14:0CoA) <-> FADH2 + Trans-Tetradec-2-enoyl-CoA in the cytoplasm. acyl-CoA dehydrogenase (tetradecanoyl-CoA) (EC 1.3.3.6, 1.3.8.7, 1.3.8.8), encoded by cg0346 [g20].
- FAD + Palmitoyl-CoA (n-C16:0CoA) <-> FADH2 + Trans-Hexadec-2-enoyl-CoA in the cytoplasm. acyl-CoA dehydrogenase (hexadecanoyl-CoA) (EC 1.3.3.6, 1.3.8.7, 1.3.8.8), encoded by cg0346 [g20].
- FAD + Stearoyl-CoA (n-C18:0CoA) <-> FADH2 + Trans-Octadec-2-enoyl-CoA in the cytoplasm. acyl-CoA dehydrogenase (octadecanoyl-CoA), encoded by cg0346 [g20].
- 2 Acetyl-CoA <-> Acetoacetyl-CoA + CoA in the cytoplasm. acetyl-CoA C-acetyltransferase (EC 2.3.1.9), encoded by cg2625 [g384].

Subsystem: Membrane Lipid Metabolism